Pathway: Folate biosynthesis - Burkholderia mallei FMH 23344
KEGG pathway bmaf00790
Organism: Burkholderia mallei FMH 23344 (Prokaryotes > Bacteria > Betaproteobacteria > Burkholderia)
Projected from a reference pathway through KEGG orthologs, so not all of it need apply to this organism.
Class: Metabolism > Metabolism of cofactors and vitamins

Tetrahydrofolate biosynthesis, GTP => THF (module M00126, complete in this genome):
1. GTP => Formamidopyrimidine nucleoside triphosphate. GTP + H2O <=> Formamidopyrimidine nucleoside triphosphate (R00428, EC 3.5.4.16). Catalysed by GTP cyclohydrolase IA: folE (DM51_3819), DM51_4765, DM51_4427; GTP cyclohydrolase IB: folE2 (DM51_4063).
2. Formamidopyrimidine nucleoside triphosphate => 2,5-Diaminopyrimidine nucleoside triphosphate. Formamidopyrimidine nucleoside triphosphate + H2O <=> 2,5-Diaminopyrimidine nucleoside triphosphate + Formate (R05046, EC 3.5.4.16). Catalysed by GTP cyclohydrolase IA: folE, DM51_4765, DM51_4427; GTP cyclohydrolase IB: folE2.
3. 2,5-Diaminopyrimidine nucleoside triphosphate <=> 2,5-Diamino-6-(5'-triphosphoryl-3',4'-trihydroxy-2'-oxopentyl)-amino-4-oxopyrimidine (R05048, EC 3.5.4.16). Catalysed by GTP cyclohydrolase IA: folE, DM51_4765, DM51_4427; GTP cyclohydrolase IB: folE2.
4. 2,5-Diamino-6-(5'-triphosphoryl-3',4'-trihydroxy-2'-oxopentyl)-amino-4-oxopyrimidine => 7,8-Dihydroneopterin 3'-triphosphate. 7,8-Dihydroneopterin 3'-triphosphate + H2O <=> 2,5-Diamino-6-(5'-triphosphoryl-3',4'-trihydroxy-2'-oxopentyl)-amino-4-oxopyrimidine (R04639, EC 3.5.4.16). Catalysed by GTP cyclohydrolase IA: folE, DM51_4765, DM51_4427; GTP cyclohydrolase IB: folE2.
5. 7,8-Dihydroneopterin 3'-triphosphate => Dihydroneopterin phosphate. 7,8-Dihydroneopterin 3'-triphosphate + H2O <=> Dihydroneopterin phosphate + Diphosphate (R04638, EC 3.6.1.67). Catalysed by dihydroneopterin triphosphate diphosphatase: DM51_3168.
6. Dihydroneopterin phosphate => 7,8-Dihydroneopterin. Reaction R04621. No gene is listed for this step.
Alternative to steps 5-6: 7,8-Dihydroneopterin 3'-triphosphate => 7,8-Dihydroneopterin. 7,8-Dihydroneopterin 3'-triphosphate + 3 H2O <=> 7,8-Dihydroneopterin + 3 Orthophosphate (R04620, EC 3.1.3.1). Catalysed by alkaline phosphatase: DM51_3087, DM51_3088.
7. 7,8-Dihydroneopterin => 6-(Hydroxymethyl)-7,8-dihydropterin. 7,8-Dihydroneopterin <=> Glycolaldehyde + 6-(Hydroxymethyl)-7,8-dihydropterin (R03504, EC 4.1.2.25). Catalysed by 7,8-dihydroneopterin aldolase/epimerase/oxygenase: DM51_2971, DM51_4586.
8. 6-(Hydroxymethyl)-7,8-dihydropterin => 6-Hydroxymethyl-7,8-dihydropterin diphosphate. ATP + 6-(Hydroxymethyl)-7,8-dihydropterin <=> AMP + 6-Hydroxymethyl-7,8-dihydropterin diphosphate (R03503, EC 2.7.6.3). Catalysed by 2-amino-4-hydroxy-6-hydroxymethyldihydropteridine diphosphokinase: folK (DM51_1963).
9. From the product of step 7: 6-(Hydroxymethyl)-7,8-dihydropterin => Dihydropteroate. 6-(Hydroxymethyl)-7,8-dihydropterin + 4-Aminobenzoate <=> Dihydropteroate + H2O (R03066, EC 2.5.1.15). Catalysed by dihydropteroate synthase: folP (DM51_545).
10. From the product of step 8: 6-Hydroxymethyl-7,8-dihydropterin diphosphate => Dihydropteroate. 6-Hydroxymethyl-7,8-dihydropterin diphosphate + 4-Aminobenzoate <=> Diphosphate + Dihydropteroate (R03067, EC 2.5.1.15). Catalysed by dihydropteroate synthase: folP.
11. Dihydropteroate => Dihydrofolate. ATP + Dihydropteroate + L-Glutamate <=> ADP + Orthophosphate + Dihydrofolate (R02237, EC 6.3.2.12, 6.3.2.17). Catalysed by dihydrofolate synthase / folylpolyglutamate synthase: folC (DM51_3412).
12. Dihydrofolate <=> Tetrahydrofolate. Tetrahydrofolate + NAD+ <=> Dihydrofolate + NADH + H+ (R00936, EC 1.5.1.3). Catalysed by dihydrofolate reductase: DM51_180. Alternatively: Tetrahydrofolate + NADP+ <=> Dihydrofolate + NADPH + H+ (R00939, EC 1.5.1.3). Catalysed by dihydrofolate reductase: DM51_180.

PreQ1 biosynthesis, GTP => 7-Aminomethyl-7-deazaguanine (module M00988, complete in this genome):
1. GTP => Formamidopyrimidine nucleoside triphosphate. Reaction R00428 (folE, DM51_4765, DM51_4427, folE2), as in step 1 of module M00126.
2. Formamidopyrimidine nucleoside triphosphate => 2,5-Diaminopyrimidine nucleoside triphosphate. Reaction R05046 (folE, DM51_4765, DM51_4427, folE2), as in step 2 of module M00126.
3. 2,5-Diaminopyrimidine nucleoside triphosphate => 2,5-Diamino-6-(5'-triphosphoryl-3',4'-trihydroxy-2'-oxopentyl)-amino-4-oxopyrimidine. Reaction R05048 (folE, DM51_4765, DM51_4427, folE2), as in step 3 of module M00126.
4. 2,5-Diamino-6-(5'-triphosphoryl-3',4'-trihydroxy-2'-oxopentyl)-amino-4-oxopyrimidine => 7,8-Dihydroneopterin 3'-triphosphate. Reaction R04639 (folE, DM51_4765, DM51_4427, folE2), as in step 4 of module M00126.
5. 7,8-Dihydroneopterin 3'-triphosphate => 6-Carboxy-5,6,7,8-tetrahydropterin. 7,8-Dihydroneopterin 3'-triphosphate + H2O <=> 6-Carboxy-5,6,7,8-tetrahydropterin + Acetaldehyde + Triphosphate (R09959, EC 4.1.2.50). Catalysed by 6-pyruvoyltetrahydropterin/6-carboxytetrahydropterin synthase: queD (DM51_3131).
6. 6-Carboxy-5,6,7,8-tetrahydropterin => 7-Carboxy-7-carbaguanine. 6-Carboxy-5,6,7,8-tetrahydropterin <=> 7-Carboxy-7-carbaguanine + Ammonia (R10002, EC 4.3.99.3). Catalysed by 7-carboxy-7-deazaguanine synthase: DM51_3130.
7. 7-Carboxy-7-carbaguanine => 7-Cyano-7-carbaguanine. 2 ATP + Ammonia + 7-Carboxy-7-carbaguanine <=> 2 AMP + 2 Diphosphate + 7-Cyano-7-carbaguanine (R09978, EC 6.3.4.20). Catalysed by 7-cyano-7-deazaguanine synthase: queC (DM51_3129).
8. 7-Cyano-7-carbaguanine => 7-Aminomethyl-7-carbaguanine. 7-Aminomethyl-7-carbaguanine + 2 NADP+ <=> 7-Cyano-7-carbaguanine + 2 NADPH + 2 H+ (R07605, EC 1.7.1.13). Catalysed by 7-cyano-7-deazaguanine reductase: queF (DM51_3155).

Molybdenum cofactor biosynthesis, GTP => molybdenum cofactor (module M00880, complete in this genome):
1. GTP => (8S)-3',8-Cyclo-7,8-dihydroguanosine 5'-triphosphate. GTP + S-Adenosyl-L-methionine + Reduced acceptor <=> (8S)-3',8-Cyclo-7,8-dihydroguanosine 5'-triphosphate + 5'-Deoxyadenosine + L-Methionine + Acceptor (R09394, EC 4.1.99.22). Catalysed by GTP 3',8-cyclase: moaA (DM51_308).
2. (8S)-3',8-Cyclo-7,8-dihydroguanosine 5'-triphosphate => Precursor Z. (8S)-3',8-Cyclo-7,8-dihydroguanosine 5'-triphosphate + H2O <=> Precursor Z + Diphosphate (R11372, EC 4.6.1.17). Catalysed by cyclic pyranopterin monophosphate synthase: moaC (DM51_81).
3. Precursor Z => Molybdopterin. Precursor Z + 2 Thiocarboxy-[sulfur-carrier protein] <=> Molybdopterin + 2 Sulfur-carrier protein (R09395, EC 2.8.1.12). Catalysed by molybdopterin synthase catalytic subunit: DM51_1094.
4. Molybdopterin => Adenylated molybdopterin. ATP + Molybdopterin <=> Diphosphate + Adenylated molybdopterin (R09726, EC 2.7.7.75). Catalysed by molybdopterin adenylyltransferase: DM51_185.
5. Adenylated molybdopterin => Molybdoenzyme molybdenum cofactor. Adenylated molybdopterin + Molybdate <=> Molybdoenzyme molybdenum cofactor + AMP + H2O (R09735, EC 2.10.1.1). Catalysed by molybdopterin molybdotransferase: DM51_1096, DM51_306.

Further reactions:
GTP => 2,5-Diamino-6-(5-phospho-D-ribosylamino)pyrimidin-4(3H)-one. GTP + 4 H2O <=> Formate + 2,5-Diamino-6-(5-phospho-D-ribosylamino)pyrimidin-4(3H)-one + 2 Orthophosphate (R00425, EC 3.5.4.25). Catalysed by GTP cyclohydrolase II: ribA (DM51_5001), DM51_4725; 3,4-dihydroxy 2-butanone 4-phosphate synthase / GTP cyclohydrolase II: ribB (DM51_1800).
7,8-Dihydroneopterin 3'-triphosphate => 6-Pyruvoyltetrahydropterin. 7,8-Dihydroneopterin 3'-triphosphate <=> 6-Pyruvoyltetrahydropterin + Triphosphate (R04286, EC 4.2.3.12). Catalysed by 6-pyruvoyltetrahydropterin/6-carboxytetrahydropterin synthase: queD.
7,8-Dihydroneopterin => 7,8-Dihydroxanthopterin. 7,8-Dihydroneopterin + Oxygen <=> 7,8-Dihydroxanthopterin + Formate + Glycolaldehyde (R11037, EC 1.13.11.81). Catalysed by 7,8-dihydroneopterin aldolase/epimerase/oxygenase: DM51_2971, DM51_4586.
7,8-Dihydroneopterin <=> 7,8-Dihydromonapterin (R11073, EC 5.1.99.8). Catalysed by 7,8-dihydroneopterin aldolase/epimerase/oxygenase: DM51_2971, DM51_4586.
Dihydrofolate <=> Folate. Dihydrofolate + NAD+ <=> Folate + NADH + H+ (R02235, EC 1.5.1.3). Catalysed by dihydrofolate reductase: DM51_180.
Folate => Tetrahydrofolate. Tetrahydrofolate + 2 NAD+ <=> Folate + 2 NADH + 2 H+ (R00937, EC 1.5.1.3). Catalysed by dihydrofolate reductase: DM51_180.
Tetrahydrofolate <=> THF-L-glutamate. ATP + Tetrahydrofolate + L-Glutamate <=> ADP + Orthophosphate + THF-L-glutamate (R00942, EC 6.3.2.17). Catalysed by dihydrofolate synthase / folylpolyglutamate synthase: folC.
Folate => Tetrahydrofolate. Tetrahydrofolate + 2 NADP+ <=> Folate + 2 NADPH + 2 H+ (R00940, EC 1.5.1.3). Catalysed by dihydrofolate reductase: DM51_180.
Dihydrofolate <=> Folate. Dihydrofolate + NADP+ <=> Folate + NADPH + H+ (R02236, EC 1.5.1.3). Catalysed by dihydrofolate reductase: DM51_180.
Tetrahydrobiopterin => 4a-Hydroxytetrahydrobiopterin. L-Phenylalanine + Tetrahydrobiopterin + Oxygen <=> L-Tyrosine + 4a-Hydroxytetrahydrobiopterin (R07211, EC 1.14.16.1). Catalysed by phenylalanine-4-hydroxylase: phhA (DM51_2540).
4a-Hydroxytetrahydrobiopterin => Dihydrobiopterin. 4a-Hydroxytetrahydrobiopterin <=> Dihydrobiopterin + H2O (R04734, EC 4.2.1.96). Catalysed by 4a-hydroxytetrahydrobiopterin dehydratase: DM51_2539.
7,8-Dihydrobiopterin => Tetrahydrobiopterin. Tetrahydrobiopterin + NADP+ <=> 7,8-Dihydrobiopterin + NADPH + H+ (R11765, EC 1.5.1.3, 1.5.1.33). Catalysed by dihydrofolate reductase: DM51_180; pteridine reductase: DM51_3818.
Molybdoenzyme molybdenum cofactor => Guanylyl molybdenum cofactor. Molybdoenzyme molybdenum cofactor + GTP <=> Guanylyl molybdenum cofactor + Diphosphate (R11581, EC 2.7.7.77). Catalysed by molybdenum cofactor guanylyltransferase: mobA (DM51_307).
Chorismate => 4-Amino-4-deoxychorismate. Chorismate + L-Glutamine <=> 4-Amino-4-deoxychorismate + L-Glutamate (R01716, EC 2.6.1.85). Catalysed by para-aminobenzoate synthetase / 4-amino-4-deoxychorismate lyase: pabB (DM51_1966).
4-Amino-4-deoxychorismate => 4-Aminobenzoate. 4-Amino-4-deoxychorismate <=> 4-Aminobenzoate + Pyruvate (R05553, EC 4.1.3.38). Catalysed by para-aminobenzoate synthetase / 4-amino-4-deoxychorismate lyase: pabB.
Biopterin => Tetrahydrobiopterin. Tetrahydrobiopterin + 2 NADP+ <=> Biopterin + 2 NADPH + 2 H+ (R01812, EC 1.5.1.33). Catalysed by pteridine reductase: DM51_3818.
Biopterin => 7,8-Dihydrobiopterin. 7,8-Dihydrobiopterin + NADP+ <=> Biopterin + NADPH + H+ (R12644, EC 1.5.1.33). Catalysed by pteridine reductase: DM51_3818.
THF-polyglutamate <=> THF-polyglutamate. ATP + THF-polyglutamate(n) + L-Glutamate <=> ADP + Orthophosphate + THF-polyglutamate(n+1) (R04241, EC 6.3.2.17). Catalysed by dihydrofolate synthase / folylpolyglutamate synthase: folC.

Modules complete in this genome:
Tetrahydrofolate biosynthesis, GTP => THF (M00126)
Molybdenum cofactor biosynthesis, GTP => molybdenum cofactor (M00880)
PreQ1 biosynthesis, GTP => 7-Aminomethyl-7-deazaguanine (M00988)
